Valine, leucine and isoleucine degradation in Mediterraneibacter gnavus ATCC 29149
Subsystem of Ruminococcus gnavus ATCC 29149 (medlocklab/iterative_pfba), a genome-scale metabolic model of Mediterraneibacter gnavus ATCC 29149. It holds 3 reactions and 2 genes.
The model file names no subsystems; reactions are grouped by the subsystem or pathway that their identifiers have in BiGG, VMH, KEGG or MetaCyc, so a group may be only a fragment of its pathway.

reaction | equation | compartment | EC | gene rule | PMID
rxn01575_c: L-Isoleucine:2-oxoglutarate aminotransferase | 2-Oxoglutarate + L-Isoleucine <=> L-Glutamate + 3MOP | cytosol | 2.6.1.42 | 411470__SBML_DOT)SBML_DOT__peg_._1232 | -
rxn00903_c: L-Valine:2-oxoglutarate aminotransferase | 2-Oxoglutarate + L-Valine <=> L-Glutamate + 3-Methyl-2-oxobutanoate | cytosol | 2.6.1.42, 2.6.1.6 | 411470__SBML_DOT)SBML_DOT__peg_._1232 | -
rxn00806_c: L-Leucine:2-oxoglutarate aminotransferase | 2-Oxoglutarate + L-Leucine <=> L-Glutamate + 4MOP | cytosol | 2.6.1.42, 2.6.1.6, 2.6.1.67 | 411470__SBML_DOT)SBML_DOT__peg_._1232 | -